Phenylalanine, tyrosine and tryptophan biosynthesis in Ehrlichia chaffeensis str. West Paces
Subsystem of 1249650.3 (emmamglass/PATHGENN), a genome-scale metabolic model of Ehrlichia chaffeensis str. West Paces. It holds 3 reactions and 1 gene.
The model file names no subsystems; reactions are grouped by the subsystem or pathway that their identifiers have in BiGG, VMH, KEGG or MetaCyc, so a group may be only a fragment of its pathway.
The model names genes by KEGG entries, such as ech:ECH_0920. These are probably homologs, not this organism's own genes.

- Phosphoenolpyruvate + 3-phosphoshikimate → 5-O--1-Carboxyvinyl-3-phosphoshikimate + Phosphate in the cytosol. 3-Phosphoshikimate 1-Carboxyvinyltransferase (EC 2.5.1.19), encoded by ech:ECH_0920.
- Chorismate → Prephenate in the cytosol. Chorismate pyruvatemutase (EC 5.4.99.5), no gene assigned.
- Prephenate + H+ → H2O + CO2 + Phenylpyruvate in the cytosol. Prephenate Hydro-Lyase (Decarboxylating; Phenylpyruvate-Forming) (EC 4.2.1.51, 4.2.1.91), no gene assigned.